AGORA2 Escherichia coli DEC13E: Tyrosine metabolism
Organism: Escherichia coli DEC13E
18 reactions and 33 genes.

- 3,4-Dihydroxymandelaldehyde + H+ + NADH ⇌ 3,4-Dihydroxyphenylethyleneglycol + NAD+ in the cytosol. 3, 4-Dihydroxyphenylethyleneglycol:NAD+ Oxidoreductase (EC 1.1.1.1), encoded by BD77_RS15895 or WP_024182833.1 or BD77_RS14760 or BD77_RS04055 or WP_001345756.1 or BD77_RS20885 or BD77_RS02615 or WP_000737353.1 or BD77_RS00595.
- 3-Hydroxyphenylacetate + H+ + NADH + O2 → (3,4-dihydroxyphenyl)acetate + H2O + NAD+ in the cytosol. 3-Hydroxyphenylacetate,NADH:oxygen oxidoreductase (3-hydroxylating) (EC 1.14.13.3), encoded by BD77_RS00325.
- (3,4-dihydroxyphenyl)acetate + O2 → 5-Carboxymethyl-2-hydroxymuconate semialdehyde + H+ in the cytosol. 3,4-dihydroxyphenylacetate 2,3-dioxygenase (EC 1.13.11.15), encoded by (WP_000516990.1 or BD77_RS00295) or (WP_000516990.1 or BD77_RS00295).
- 5-Carboxymethyl-2-hydroxymuconate semialdehyde + H2O + NAD+ → 5-Carboxymethyl-2-hydroxymuconate + 2 H+ + NADH in the cytosol. 4 carboxy 2 hydroxymuconate 6 semialdehyde dehydrogenase (EC 1.1.1.312), encoded by BD77_RS00290 or WP_000757510.1.
- 5-Carboxymethyl-2-hydroxymuconate ⇌ 5-Carboxy-2-oxohept-3-enedioate in the cytosol. 5 carboxymethyl 2 hydroxymuconate delta isomerase (EC 5.3.3.10), encoded by BD77_RS00300.
- 5-Carboxy-2-oxohept-3-enedioate + H+ → 2-Hydroxyhepta-2-4-dienedioate + CO2 in the cytosol. 5 carboxy 2 oxohept 3 enedioate decarboxylation (EC 4.1.1.68), encoded by BD77_RS00285.
- 2-Hydroxyhepta-2-4-dienedioate ⇌ 2-Oxohept-3-ene-1,7-dioate in the cytosol. 2-hydroxyhepta-2,4-diene-1,7-dioate isomerase (EC 4.1.1.68), encoded by WP_000679075.1 or BD77_RS00285.
- 2-Oxohept-3-ene-1,7-dioate + H2O → 2,4-Dihydroxyhept-2-enedioate in the cytosol. 2-oxo-hept-3-ene-1,7-dioate hydratase (EC 4.2.1.-), encoded by BD77_RS00305 or WP_000459750.1.
- 2,4-Dihydroxyhept-2-enedioate → Pyruvate + Succinic semialdehyde in the cytosol. 2,4-dihydroxyhept-2-ene-1,7-dioic acid aldolase (EC 4.1.2.52), encoded by BD77_RS00310.
- L-Arogenate + NAD+ ⇌ CO2 + NADH + L-tyrosine in the cytosol. Arogenate dehydrogenase (NAD+) (EC 1.3.1.43), encoded by 868200.3.2943_10_23.peg.
- S-Adenosyl-L-methionine + NADPH + L-tyrosine ⇌ 5-Deoxyadenosine + H+ + Iminoglycine + L-methionine + NADP+ + p-Cresol in the cytosol. 2-iminoacetate synthase, encoded by 868200.3.4432.peg or 868200.3.4433.peg.
- 2-Oxoglutarate + L-tyrosine ⇌ 3-(4-hydroxyphenyl)pyruvate + L-glutamate in the cytosol. Tyrosine Transaminase (EC 2.6.1.1, 2.6.1.5, 2.6.1.57, 2.6.1.9), encoded by 868200.3.1651_21.peg or 868200.3.2324_20.peg or 868200.3.4503_16.peg or 868200.3.4792_21.peg or 868200.3.999_21.peg.
- 2 3-(4-hydroxyphenyl)pyruvate + O2 → 2 4-hydroxyphenylacetate + 2 CO2 in the cytosol. 4-Hydroxyphenylpyruvate:oxygen oxidoreductase (decarboxylating), encoded by WP_000815362.1.
- 4-hydroxyphenylacetate + H+ + NADH + O2 → (3,4-dihydroxyphenyl)acetate + H2O + NAD+ in the cytosol. 4-hydroxyphenylacetate,nadh[c]:oxygen oxidoreductase (3-hydroxylating) (EC 1.14.13.3), encoded by BD77_RS00325.
- Maleylpyruvate ⇌ 3-Fumarylpyruvate in the cytosol. 3-Maleylpyruvate cis-trans-isomerase, encoded by WP_000969364.1 or WP_000861334.1.
- NAD+ + Prephenate → 3-(4-hydroxyphenyl)pyruvate + CO2 + NADH in the cytosol. prephenate dehydrogenase (EC 1.3.1.12), encoded by 868200.3.2943_10_23.peg.
- NADP+ + Prephenate → 3-(4-hydroxyphenyl)pyruvate + CO2 + NADPH in the cytosol. PrephenateNADP+ oxidoreductase(decarboxylating) (EC 1.3.1.13), encoded by BD77_RS08955.
- H2O + O2 + Tyramine → (4-hydroxyphenyl)acetaldehyde + Hydrogen peroxide + Ammonium in the cytosol. Tyramine:Oxygen Oxidoreductase (Deaminating) (Flavin-Containing) (Cytosol) (EC 1.4.3.21, 1.4.3.4, 1.4.9.2, 1.4.99.4), encoded by BD77_RS15175.